One subsystem of iCbes, Genome-scale metabolic model of Cladicellulosiruptor bescii (zhanglab/GEM-iCbes), a genome-scale metabolic model of an organism or community that the file does not name: 5 reactions and 3 genes.

1. abiotic decarboxylation of acetolactate (spontaneous)
   H+ + (S)-2-Acetolactate -> CO2 + Acetoin  (cytosol)
   Evidence: PMID 30009131
   Note: "Acetoin is generated from pyruvate by the action of acetolactate synthase and the abiotic decarboxylation of acetolactate to acetoin at high temperatures (above 60C)."

2. ATP:pyruvate,phosphate phosphotransferase (PPDK, PPi-dependent pyruvate phosphate dikinase), EC 2.7.9.1
   Diphosphate + AMP + Phosphoenolpyruvate + H+ <-> ATP + Orthophosphate + Pyruvate  (cytosol)
   Genes: Athe_1409
   Evidence: PMID 20557574

3. oxaloacetate decarboxylation (spontaneous)
   Oxaloacetate + H+ -> CO2 + Pyruvate  (cytosol)
   Evidence: PMID 21665973
   Note: "oxaloacetate is unstanle and could decarboxylyzes sponteneously."

4. acetyl-CoA:phosphate acetyltransferase, EC 2.3.1.8
   Orthophosphate + Acetyl-CoA <-> CoA + Acetyl phosphate  (cytosol)
   Genes: Athe_1494
   Evidence: PMID 31097544

5. ATP:acetate phosphotransferase, EC 2.7.2.1, 2.7.2.15
   ADP + Acetyl phosphate <-> ATP + Acetate  (cytosol)
   Genes: Athe_1493
   Evidence: PMID 31097544

Genes: Athe_1409, Athe_1494, Athe_1493

Subsystem: "Pyruvate metabolism"